# Cyanoamino acid metabolism - Helicobacter pylori Shi470
KEGG pathway hps00460
Organism: Helicobacter pylori Shi470 (Prokaryotes > Bacteria > Campylobacterota > Helicobacter)
Derived from the reference map by orthology, which does not show that the pathway is active here.
Class: Metabolism > Metabolism of other amino acids

[Reactions]
  Formamide => Ammonia. Formamide + H2O <=> Formate + Ammonia (R00524, EC 3.5.1.49). Catalysed by formamidase: amiF (HPSH_06405).
  L-Asparagine => L-Aspartate. L-Asparagine + H2O <=> L-Aspartate + Ammonia (R00485, EC 3.5.1.1). Catalysed by L-asparaginase: HPSH_03250.
  3-Cyano-L-alanine => gamma-Glutamyl-beta-cyanoalanine. 3-Cyano-L-alanine + L-Glutamate <=> gamma-Glutamyl-beta-cyanoalanine + H2O (R03970, EC 2.3.2.2). Catalysed by gamma-glutamyltranspeptidase / glutathione hydrolase: HPSH_05755.
  3-Aminopropiononitrile => gamma-Glutamyl-beta-aminopropiononitrile. 3-Aminopropiononitrile + L-Glutamate <=> gamma-Glutamyl-beta-aminopropiononitrile + H2O (R03971, EC 2.3.2.2). Catalysed by gamma-glutamyltranspeptidase / glutathione hydrolase: HPSH_05755.
  Glycine <=> L-Serine. 5,10-Methylenetetrahydrofolate + Glycine + H2O <=> Tetrahydrofolate + L-Serine (R00945, EC 2.1.2.1). Catalysed by glycine hydroxymethyltransferase: glyA (HPSH_00930).
